Path2Models BMID000000141003: Limonene and pinene degradation
Organism: Treponema denticola (strain ATCC 35405 / CIP 103919 / DSM 14222)
1 reaction and 1 gene.
The model assigns no subsystems; reactions are grouped by the KEGG pathway of their KEGG reaction, so a group may be only a fragment of its pathway. Arrows are two-way because the pipeline did not curate directions.

reaction | equation | compartment | EC | gene rule | PMID
Aldehyde:NAD+ oxidoreductase | H2O + perillyl aldehyde + NAD(+) ⇌ 2 H(+) + NADH(2-) + perillate | intracellular | 1.2.1.3 | TDE_RS11845 | -